# Metabolic pathways - Prosopis cineraria (part 8 of 14)
KEGG pathway pcin01100
Organism: Prosopis cineraria (Eukaryotes > Plants > Eudicots > Pea family)
Genes are placed on KEGG's reference pathway by orthology. The organism may not use every step.

Further reactions:
* Citrate <=> Acetyl-CoA. ATP + Citrate + CoA <=> ADP + Orthophosphate + Acetyl-CoA + Oxaloacetate (R00352, EC 2.3.3.8). Catalysed by ATP citrate (pro-S)-lyase: 129310374, 129319191, 129320227, 129321932.
* 2-Oxoglutarate <=> L-Glutamate. L-Glutamate + NADP+ + H2O <=> 2-Oxoglutarate + Ammonia + NADPH + H+ (R00248, EC 1.4.1.3, 1.4.1.4). Catalysed by glutamate dehydrogenase (NAD(P)+): 129300747, 129309760, 129321822; glutamate dehydrogenase (NADP+): 129288154.
* Isopentenyl phosphate <=> Isopentenyl diphosphate. ATP + Isopentenyl phosphate <=> ADP + Isopentenyl diphosphate (R10093, EC 2.7.4.26). Catalysed by isopentenyl phosphate kinase: 129321401.
* (S)-2,3-Epoxysqualene <=> beta-Amyrin (R06469, EC 5.4.99.39). Catalysed by beta-amyrin synthase: 129288757, 129289260, 129295909, 129300100, 129317423, 129318106, 129318633.
* beta-Amyrin <=> Oleanolic acid. beta-Amyrin + 3 Oxygen + 3 [Reduced NADPH---hemoprotein reductase] <=> Oleanolic acid + 3 [Oxidized NADPH---hemoprotein reductase] + 4 H2O (R10924, EC 1.14.14.126). Catalysed by beta-amyrin 28-monooxygenase: 129296548, 129298412, 129301471, 129303640, 129307971, 129322593.
* Delta1-Piperideine-2-carboxylate <=> L-Pipecolate. L-Pipecolate + NADP+ <=> Delta1-Piperideine-2-carboxylate + NADPH + H+ (R02203, EC 1.5.1.1). Catalysed by 1-piperideine-2-carboxylate/1-pyrroline-2-carboxylate reductase [NAD(P)H]: 129305967.
* 2-Oxoadipate <=> (R)-2-Hydroxyglutarate. 2-Oxoadipate + Oxygen <=> (R)-2-Hydroxyglutarate + CO2 (R13011, EC 1.13.11.93). Catalysed by 2-oxoadipate dioxygenase/decarboxylase: 129322875.
* Dodecanoyl-[acyl-carrier protein] <=> Dodecanoic acid. Dodecanoyl-[acyl-carrier protein] + H2O <=> Acyl-carrier protein + Dodecanoic acid (R04014, EC 3.1.2.14, 3.1.2.21). Catalysed by fatty acyl-ACP thioesterase B: 129299538, 129309387, 129320796, 129320873.
* (+)-Pinoresinol <=> Lariciresinol. Lariciresinol + NADP+ <=> (+)-Pinoresinol + NADPH + H+ (R10225, EC 1.23.1.1). Catalysed by pinoresinol/lariciresinol reductase: 129299883, 129299885, 129310698, 129311401, 129312313, 129322839.
* Lariciresinol <=> Secoisolariciresinol. Secoisolariciresinol + NADP+ <=> Lariciresinol + NADPH + H+ (R10226, EC 1.23.1.2). Catalysed by pinoresinol/lariciresinol reductase: 129299883, 129299885, 129310698, 129311401, 129312313, 129322839.
* Xylitol <=> D-Xylulose. Xylitol + NAD+ <=> D-Xylulose + NADH + H+ (R01896, EC 1.1.1.14). Catalysed by L-iditol 2-dehydrogenase: 129293221, 129306482.
* D-Xylulose <=> D-Xylulose 5-phosphate. ATP + D-Xylulose <=> ADP + D-Xylulose 5-phosphate (R01639, EC 2.7.1.17). Catalysed by xylulokinase: 129303219, 129303224.
* (GlcNAc)3 (Man)5 (Asn)1 <=> (GlcNAc)3 (Man)3 (Asn)1. G00013 + 2 H2O <=> G00014 + 2 alpha-D-Mannose (R05984, EC 3.2.1.114). Catalysed by alpha-mannosidase II: 129302384, 129305873.
* (GlcNAc)3 (Man)3 (Asn)1 <=> (GlcNAc)4 (Man)3 (Asn)1. UDP-N-acetyl-D-glucosamine + G00014 <=> UDP + G00015 (R05985, EC 2.4.1.143). Catalysed by alpha-1,6-mannosyl-glycoprotein beta-1,2-N-acetylglucosaminyltransferase: 129307827.
* (GlcNAc)4 (Man)3 (Asn)1 <=> (GlcNAc)5 (Man)3 (Asn)1. UDP-N-acetyl-D-glucosamine + G00015 <=> UDP + G00019 (R05986, EC 2.4.1.144). Catalysed by beta-1,4-mannosyl-glycoprotein beta-1,4-N-acetylglucosaminyltransferase: 129303607, 129306961, 129307939, 129308111, 129320886.
* Heparan sulfate <=> (GlcA)2 (GlcN)1 (GlcNAc)1 (LIdoA)1 (S)4. Heparan sulfate + H2O <=> Heparan sulfate + G13034 (R07811, EC 3.2.1.166). Catalysed by heparanase: 129308109, 129320908, 129321682, 129322523.
* (GlcA)2 (GlcN)1 (GlcNAc)1 (S)2 <=> (GlcA)2 (GlcNAc)2 (S)2. Acetyl-CoA + G13037 <=> CoA + G13038 (R07815, EC 2.3.1.78). Catalysed by heparan-alpha-glucosaminide N-acetyltransferase: 129285295, 129288261, 129306343, 129309690.
* (GlcA)2 (GlcNAc)2 (S)2 <=> (GlcA)2 (GlcNAc)1 (S)2. G13038 + H2O <=> G13039 + N-Acetyl-D-glucosamine (R07816, EC 3.2.1.50). Catalysed by alpha-N-acetylglucosaminidase: 129299063, 129307901, 129315984.
* 5-Carboxy-2-pentenoyl-CoA <=> (3S)-3-Hydroxyadipyl-CoA. 5-Carboxy-2-pentenoyl-CoA + H2O <=> (3S)-3-Hydroxyadipyl-CoA (R06942, EC 4.2.1.17). Catalysed by enoyl-CoA hydratase: 129295189, 129307941.
* (3S)-3-Hydroxyadipyl-CoA <=> 3-Oxoadipyl-CoA. (3S)-3-Hydroxyadipyl-CoA + NAD+ <=> 3-Oxoadipyl-CoA + NADH + H+ (R06941, EC 1.1.1.157). Catalysed by 3-hydroxybutyryl-CoA dehydrogenase: 129316124.
* 3,4-Dihydroxy-L-phenylalanine <=> 4,5-seco-Dopa. 3,4-Dihydroxy-L-phenylalanine + Oxygen <=> 4,5-seco-Dopa (R08836, EC 1.13.11.-). Catalysed by 4,5-DOPA dioxygenase extradiol: 129285513, 129291205, 129291991.
* (2S,3R)-3-Hydroxybutane-1,2,3-tricarboxylate <=> Succinate. (2S,3R)-3-Hydroxybutane-1,2,3-tricarboxylate <=> Pyruvate + Succinate (R00409, EC 4.1.3.30). Catalysed by isocitrate/methylisocitrate lyase: 129314511.
* Oxaloacetate <=> Phosphoenolpyruvate. ATP + Oxaloacetate <=> ADP + Phosphoenolpyruvate + CO2 (R00341, EC 4.1.1.49). Catalysed by phosphoenolpyruvate carboxykinase (ATP): 129311183.
* N-Acetyl-L-citrulline <=> L-Citrulline. N-Acetyl-L-citrulline + H2O <=> Acetate + L-Citrulline (R09107, EC 3.5.1.16). Catalysed by acetylornithine deacetylase: 129322257.
* Indoleglycerol phosphate <=> Indole. Indoleglycerol phosphate <=> Indole + D-Glyceraldehyde 3-phosphate (R02340, EC 4.2.1.20). Catalysed by tryptophan synthase alpha chain: 129296603, 129304312; tryptophan synthase beta chain: 129293683, 129301235, 129317048, 129317942; tryptophan synthase beta chain: 129292842.
* Acetate <=> Acetyl-CoA. ATP + Acetate + CoA <=> AMP + Diphosphate + Acetyl-CoA (R00235, EC 6.2.1.1). Catalysed by acetyl-CoA synthetase: 129306085, 129306123; acetate/butyrate---CoA ligase: 129292053, 129309745.
* 5,10-Methylenetetrahydrofolate <=> 5-Methyltetrahydrofolate. 5-Methyltetrahydrofolate + NAD+ <=> 5,10-Methylenetetrahydrofolate + NADH + H+ (R07168, EC 1.5.1.54). Catalysed by methylenetetrahydrofolate reductase (NADH): 129316128.
* 2-Oxo-3-hydroxy-4-phosphobutanoate <=> O-Phospho-4-hydroxy-L-threonine. O-Phospho-4-hydroxy-L-threonine + 2-Oxoglutarate <=> 2-Oxo-3-hydroxy-4-phosphobutanoate + L-Glutamate (R05085, EC 2.6.1.52). Catalysed by phosphoserine aminotransferase: 129310529, 129322738.
* Pyridoxine phosphate <=> Pyridoxal phosphate. Pyridoxine phosphate + Oxygen <=> Hydrogen peroxide + Pyridoxal phosphate (R00278, EC 1.4.3.5). Catalysed by pyridoxamine 5'-phosphate oxidase: 129288516.
* D-Glyceraldehyde 3-phosphate <=> 3-Phospho-D-glycerate. D-Glyceraldehyde 3-phosphate + NADP+ + H2O <=> 3-Phospho-D-glycerate + NADPH + H+ (R01058, EC 1.2.1.9). Catalysed by glyceraldehyde-3-phosphate dehydrogenase (NADP+): 129308005, 129320928.
* 2-trans,6-trans-Farnesal <=> Farnesoic acid. 2-trans,6-trans-Farnesal + NAD+ + H2O <=> Farnesoic acid + NADH + H+ (R08146, EC 1.2.1.3). Catalysed by aldehyde dehydrogenase (NAD+): 129294340, 129309293, 129309318, 129311591, 129314260, 129316108, 129319400, 129320753, 129322396.
* Carbamoyl phosphate <=> N-Carbamoyl-L-aspartate. Carbamoyl phosphate + L-Aspartate <=> Orthophosphate + N-Carbamoyl-L-aspartate (R01397, EC 2.1.3.2). Catalysed by aspartate carbamoyltransferase catalytic subunit: 129284834.
* N-Carbamoyl-L-aspartate <=> (S)-Dihydroorotate. (S)-Dihydroorotate + H2O <=> N-Carbamoyl-L-aspartate (R01993, EC 3.5.2.3). Catalysed by dihydroorotase: 129312524, 129312769.
* (S)-Dihydroorotate <=> Orotate. (S)-Dihydroorotate + Quinone <=> Orotate + Hydroquinone (R01868, EC 1.3.5.2). Catalysed by dihydroorotate dehydrogenase: 129311347.
* Orotate + 5-Phospho-alpha-D-ribose 1-diphosphate <=> Orotidine 5'-phosphate. Orotidine 5'-phosphate + Diphosphate <=> Orotate + 5-Phospho-alpha-D-ribose 1-diphosphate (R01870, EC 2.4.2.10). Catalysed by uridine monophosphate synthetase: 129314942.
* Orotidine 5'-phosphate <=> UMP. Orotidine 5'-phosphate <=> UMP + CO2 (R00965, EC 4.1.1.23). Catalysed by uridine monophosphate synthetase: 129314942.
* Starch <=> Maltodextrin. Starch + n H2O <=> (n+1) Maltodextrin (R11261, EC 3.2.1.68). Catalysed by isoamylase: 129302454, 129311956, 129313474, 129314975.
* L-Threonine <=> 2-Oxobutanoate. L-Threonine <=> 2-Oxobutanoate + Ammonia (R00996, EC 4.3.1.19). Catalysed by threonine dehydratase: 129294627, 129307326.
* L-Tyrosine <=> Tyramine. L-Tyrosine <=> Tyramine + CO2 (R00736, EC 4.1.1.28). Catalysed by aromatic-L-amino-acid/L-tryptophan decarboxylase: 129288978, 129304604.
* (2R)-3-Sulfolactate <=> 3-Sulfopyruvate. (2R)-3-Sulfolactate + NAD+ <=> 3-Sulfopyruvate + NADH + H+ (R07136, EC 1.1.1.37). Catalysed by malate dehydrogenase: 129286896, 129309852, 129321884; malate dehydrogenase: 129285698, 129293791, 129315510, 129321112, 129323197.
* L-Arginine <=> L-Ornithine + Urea. L-Arginine + H2O <=> L-Ornithine + Urea (R00551, EC 3.5.3.1). Catalysed by arginase: 129287791.
* O-Phospho-L-homoserine <=> L-Threonine. O-Phospho-L-homoserine + H2O <=> L-Threonine + Orthophosphate (R01466, EC 4.2.3.1). Catalysed by threonine synthase: 129288476, 129290407.
* 8-Amino-7-(carboxyamino)nonanoate <=> Dethiobiotin. 8-Amino-7-(carboxyamino)nonanoate + ATP <=> Dethiobiotin + ADP + Orthophosphate (R12934, EC 6.3.3.3). Catalysed by bifunctional dethiobiotin synthetase / spermidine---8-amino-7-oxononanoate transaminase: 129319698.
* Formononetin <=> 2'-Hydroxyformononetin. Formononetin + [Reduced NADPH---hemoprotein reductase] + Oxygen <=> 2'-Hydroxyformononetin + [Oxidized NADPH---hemoprotein reductase] + H2O (R06560, EC 1.14.14.89, 1.14.14.90). Catalysed by isoflavone/4'-methoxyisoflavone 2'-hydroxylase: 129284482, 129293195, 129293476, 129293644, 129293677, 129321954, 129321990, 129322031, 129323030.
* N-Acetyl-alpha-D-galactosamine 1-phosphate <=> UDP-N-acetyl-D-galactosamine. UTP + N-Acetyl-alpha-D-galactosamine 1-phosphate <=> Diphosphate + UDP-N-acetyl-D-galactosamine (R10183, EC 2.7.7.83). Catalysed by UDP-N-acetylglucosamine/UDP-N-acetylgalactosamine diphosphorylase: 129285269.
* Testosterone <=> Dihydrotestosterone. Dihydrotestosterone + NADP+ <=> Testosterone + NADPH + H+ (R02497, EC 1.3.1.22). Catalysed by 3-oxo-5-alpha-steroid 4-dehydrogenase 3 / polyprenol reductase: 129307230.
* 1D-myo-Inositol 1,3,4,5-tetrakisphosphate <=> 1D-myo-Inositol 1,3,4-trisphosphate. 1D-myo-Inositol 1,3,4,5-tetrakisphosphate + H2O <=> 1D-myo-Inositol 1,3,4-trisphosphate + Orthophosphate (R03430, EC 3.1.3.56). Catalysed by type I inositol polyphosphate 5-phosphatase IP5P1/2: 129322673.
* 1D-myo-Inositol 1,3,4-trisphosphate <=> D-myo-Inositol 3,4-bisphosphate. 1D-myo-Inositol 1,3,4-trisphosphate + H2O <=> D-myo-Inositol 3,4-bisphosphate + Orthophosphate (R03427, EC 3.1.3.57). Catalysed by 3'(2'), 5'-bisphosphate nucleotidase / inositol polyphosphate 1-phosphatase: 129284969.
* 1D-myo-Inositol 3-phosphate <=> myo-Inositol. 1D-myo-Inositol 3-phosphate + H2O <=> myo-Inositol + Orthophosphate (R01187, EC 3.1.3.25). Catalysed by myo-inositol-1(or 4)-monophosphatase: 129285453; inositol-phosphate phosphatase / L-galactose 1-phosphate phosphatase: 129287211, 129295225, 129304535; inositol-phosphate phosphatase / L-galactose 1-phosphate phosphatase / histidinol-phosphatase: 129285765, 129293427.
* L-Arginine <=> Agmatine. L-Arginine <=> Agmatine + CO2 (R00566, EC 4.1.1.19). Catalysed by arginine decarboxylase: 129292986.
* N4-Acetylaminobutanal <=> 4-Acetamidobutanoate. N4-Acetylaminobutanal + NAD+ + H2O <=> 4-Acetamidobutanoate + NADH + H+ (R05050, EC 1.2.1.3). Catalysed by aldehyde dehydrogenase (NAD+): 129294340, 129309293, 129309318, 129311591, 129314260, 129316108, 129319400, 129320753, 129322396; aldehyde dehydrogenase family 7 member A1: 129309109.
* 5-Hydroxy-L-tryptophan <=> Serotonin. 5-Hydroxy-L-tryptophan <=> Serotonin + CO2 (R02701, EC 4.1.1.28). Catalysed by aromatic-L-amino-acid/L-tryptophan decarboxylase: 129288978, 129304604.
* 3,4-Dihydroxy-L-phenylalanine <=> Dopamine. 3,4-Dihydroxy-L-phenylalanine <=> Dopamine + CO2 (R02080, EC 4.1.1.28). Catalysed by aromatic-L-amino-acid/L-tryptophan decarboxylase: 129288978, 129304604.
* Adenylyl sulfate <=> 3'-Phosphoadenylyl sulfate. ATP + Adenylyl sulfate <=> ADP + 3'-Phosphoadenylyl sulfate (R00509, EC 2.7.1.25). Catalysed by adenylylsulfate kinase: 129286723, 129305097, 129311169; 3'-phosphoadenosine 5'-phosphosulfate synthase: 129310104, 129317171, 129320816.
* 2,5-Dioxopentanoate <=> 2-Oxoglutarate. 2,5-Dioxopentanoate + NADP+ + H2O <=> 2-Oxoglutarate + NADPH + H+ (R00264, EC 1.2.1.3). Catalysed by aldehyde dehydrogenase (NAD+): 129294340, 129309293, 129309318, 129311591, 129314260, 129316108, 129319400, 129320753, 129322396.
* GMP <=> Guanosine. GMP + H2O <=> Guanosine + Orthophosphate (R01227, EC 3.1.3.5). Catalysed by 5'/3'-nucleotidase: 129289595, 129290229, 129309077.
* Canthaxanthin <=> Phoenicoxanthin. Canthaxanthin + 2 Reduced ferredoxin + H+ + Oxygen <=> Phoenicoxanthin + 2 Oxidized ferredoxin + H2O (R07568, EC 1.14.15.24). Catalysed by beta-carotene 3-hydroxylase: 129319019.
* Phoenicoxanthin <=> Astaxanthin. Phoenicoxanthin + 2 Reduced ferredoxin + H+ + Oxygen <=> Astaxanthin + 2 Oxidized ferredoxin + H2O (R07572, EC 1.14.15.24). Catalysed by beta-carotene 3-hydroxylase: 129319019.
* L-Arogenate <=> L-Tyrosine. L-Arogenate + NADP+ <=> L-Tyrosine + CO2 + NADPH + H+ (R00733, EC 1.3.1.78). Catalysed by arogenate dehydrogenase (NADP+), plant: 129302405, 129311272.
* alpha-D-Glucose 6-phosphate <=> D-Glucose 1-phosphate. D-Glucose 1-phosphate <=> alpha-D-Glucose 6-phosphate (R00959, EC 5.4.2.2). Catalysed by phosphoglucomutase: 129301575, 129306839, 129311357.
* Phosphatidyl-N-methylethanolamine <=> Phosphatidyl-N-dimethylethanolamine. S-Adenosyl-L-methionine + Phosphatidyl-N-methylethanolamine <=> S-Adenosyl-L-homocysteine + Phosphatidyl-N-dimethylethanolamine (R03424, EC 2.1.1.71). Catalysed by phosphatidyl-N-methylethanolamine N-methyltransferase: 129288705.
* Phosphatidyl-N-dimethylethanolamine <=> Phosphatidylcholine. S-Adenosyl-L-methionine + Phosphatidyl-N-dimethylethanolamine <=> S-Adenosyl-L-homocysteine + Phosphatidylcholine (R01320, EC 2.1.1.71). Catalysed by phosphatidyl-N-methylethanolamine N-methyltransferase: 129288705.
* L-Glutamate 5-semialdehyde <=> L-Glutamate. L-Glutamate 5-semialdehyde + NADP+ + H2O <=> L-Glutamate + NADPH + H+ (R13148, EC 1.2.1.88). Catalysed by 1-pyrroline-5-carboxylate dehydrogenase: 129309272.
* N-Acetyl-D-glucosamine <=> N-Acetyl-D-glucosamine 6-phosphate. ATP + N-Acetyl-D-glucosamine <=> ADP + N-Acetyl-D-glucosamine 6-phosphate (R01201, EC 2.7.1.59). Catalysed by N-acetylglucosamine kinase: 129304057.
* D-Mannose <=> D-Mannose 6-phosphate. ATP + D-Mannose <=> ADP + D-Mannose 6-phosphate (R01326, EC 2.7.1.1). Catalysed by hexokinase: 129289476, 129301815, 129303531, 129321262.
* Lactosylceramide <=> Globotriaosylceramide. UDP-D-galactose + Lactosylceramide <=> UDP + Globotriaosylceramide (R05960, EC 2.4.1.228). Catalysed by lactosylceramide 4-alpha-galactosyltransferase: 129287426, 129288260, 129288855, 129288934, 129306971.
* UDP-glucuronate <=> UDP-D-galacturonate (R01385, EC 5.1.3.6). Catalysed by UDP-glucuronate 4-epimerase: 129288633, 129308542, 129310017, 129310310, 129314649.
* Hexadecanoic acid <=> Palmitoyl-CoA. ATP + Hexadecanoic acid + CoA <=> AMP + Palmitoyl-CoA + Diphosphate (R01280, EC 6.2.1.3). Catalysed by long-chain-fatty-acid---CoA ligase: 129292785, 129297854, 129303349, 129304061, 129308549, 129309047, 129318231, 129318566, 129318702, 129322164, 129322165.
* Ubiquinone + NADH + H+ => Ubiquinol + NAD+. Ubiquinone + NADH + H+ + 4 H+ <=> Ubiquinol + NAD+ + 4 H+ (R11945, EC 7.1.1.2). Catalysed by NADH-ubiquinone oxidoreductase chain 2: 129294881; NADH-ubiquinone oxidoreductase chain 3: 129294883; NADH-ubiquinone oxidoreductase chain 4: 129294853; NADH-ubiquinone oxidoreductase chain 5: 129294837, 129294856; NADH-ubiquinone oxidoreductase chain 6: 129294845; NADH dehydrogenase (ubiquinone) Fe-S protein 1: 129295481, 129303731; NADH dehydrogenase (ubiquinone) Fe-S protein 2: 129294896, 129318883; NADH dehydrogenase (ubiquinone) Fe-S protein 3: 129294882; NADH dehydrogenase (ubiquinone) Fe-S protein 7: 129302312; NADH dehydrogenase (ubiquinone) Fe-S protein 8: 129301106, 129310456; NADH dehydrogenase (ubiquinone) flavoprotein 1: 129309434, 129319658, 129319659; NADH dehydrogenase (ubiquinone) flavoprotein 2: 129290485; NAD(P)H-quinone oxidoreductase subunit 1: ndhA (55764309); NAD(P)H-quinone oxidoreductase subunit 2: 129308922, ndhB (55764288), ndhB (55764323); NAD(P)H-quinone oxidoreductase subunit 3: ndhC (55764244); NAD(P)H-quinone oxidoreductase subunit 4: ndhD (55764304); NAD(P)H-quinone oxidoreductase subunit 4L: ndhE (55764306); NAD(P)H-quinone oxidoreductase subunit 5: ndhF (55764300); NAD(P)H-quinone oxidoreductase subunit 6: ndhG (55764307); NAD(P)H-quinone oxidoreductase subunit H: ndhH (55764310); NAD(P)H-quinone oxidoreductase subunit I: ndhI (55764308); NAD(P)H-quinone oxidoreductase subunit J: ndhJ (55764242); NAD(P)H-quinone oxidoreductase subunit K: 129293196, 129298706, ndhK (55764243).
* Ubiquinone + Succinate <=> Ubiquinol + Fumarate (R13223, EC 1.3.5.1). Catalysed by succinate dehydrogenase (ubiquinone) flavoprotein subunit: 129322701; succinate dehydrogenase (ubiquinone) iron-sulfur subunit: 129305551.
* D-Ribose 5-phosphate <=> 5-Phospho-alpha-D-ribose 1-diphosphate. ATP + D-Ribose 5-phosphate <=> AMP + 5-Phospho-alpha-D-ribose 1-diphosphate (R01049, EC 2.7.6.1). Catalysed by ribose-phosphate pyrophosphokinase: 129288826, 129322674.
* (Glc)3 (GlcNAc)2 (Man)9 (PP-Dol)1 + Protein asparagine <=> Dolichyl diphosphate + (Glc)3 (GlcNAc)2 (Man)9 (Asn)1. Protein asparagine + G00008 <=> Dolichyl diphosphate + G00009 (R05976, EC 2.4.99.18). Catalysed by dolichyl-diphosphooligosaccharide---protein glycosyltransferase: 129286761, 129290335, 129292920, 129293609, 129295700; dolichyl-diphosphooligosaccharide---protein glycosyltransferase subunit 1 (ribophorin I): 129305199, 129318151; dolichyl-diphosphooligosaccharide---protein glycosyltransferase subunit 2 (ribophorin II): 129296057, 129318822; dolichyl-diphosphooligosaccharide---protein glycosyltransferase subunit DAD1/OST2: 129311475; dolichyl-diphosphooligosaccharide---protein glycosyltransferase subunit DDOST/WBP1: 129284936.
* ADP + Orthophosphate <=> ATP + H2O. ATP + H2O <=> ADP + Orthophosphate (R00086, EC 3.6.1.15, 3.6.1.5). Catalysed by apyrase: 129303955, 129311743; nucleoside-triphosphatase: 129284392; apyrase: 129300638, 129300639, 129305695, 129305697, 129305698, 129309924.
* Plastoquinol + Oxidized plastocyanin => Plastoquinone + Reduced plastocyanin. Plastoquinol + 2 Oxidized plastocyanin + 2 H+ <=> Plastoquinone + 2 Reduced plastocyanin + 4 H+ (R03817, EC 7.1.1.6). Catalysed by cytochrome b6-f complex iron-sulfur subunit: 129295079, 129313161, 129315826.
* Plastoquinone + H2O => Plastoquinol + Oxygen. 2 H2O + 2 Plastoquinone + 4 hn <=> Oxygen + 2 Plastoquinol (R09503, EC 1.10.3.9). Catalysed by photosystem II P680 reaction center D1 protein: 129294877, 129297769, psbA (55764202); photosystem II P680 reaction center D2 protein: 129294894, psbD (55764227).
* Reduced plastocyanin + Oxidized ferredoxin => Oxidized plastocyanin + Reduced ferredoxin. Reduced plastocyanin + Oxidized ferredoxin + hn <=> Oxidized plastocyanin + Reduced ferredoxin (R09542, EC 1.97.1.12). Catalysed by photosystem I P700 chlorophyll a apoprotein A1: 129298194, 129298198, 129298708, 129298710, psaA (55764235); photosystem I P700 chlorophyll a apoprotein A2: 129298196, 129298199, 129298709, psaB (55764234); photosystem I iron-sulfur center: psaC (55764305).
* D-Ribose 5-phosphate + D-Glyceraldehyde 3-phosphate + L-Glutamine <=> Pyridoxal phosphate. D-Ribose 5-phosphate + D-Glyceraldehyde 3-phosphate + L-Glutamine <=> Pyridoxal phosphate + L-Glutamate + 3 H2O + Orthophosphate (R10089, EC 4.3.3.6). Catalysed by pyridoxal 5'-phosphate synthase pdxS subunit: 129286789, 129288710, 129297338, 129304815; pyridoxal 5'-phosphate synthase pdxT subunit: 129291221.
* L-Lysine <=> N6-(L-1,3-Dicarboxypropyl)-L-lysine. N6-(L-1,3-Dicarboxypropyl)-L-lysine + NADP+ + H2O <=> L-Lysine + 2-Oxoglutarate + NADPH + H+ (R00716, EC 1.5.1.8). Catalysed by alpha-aminoadipic semialdehyde synthase: 129308194.
* N6-(L-1,3-Dicarboxypropyl)-L-lysine <=> L-2-Aminoadipate 6-semialdehyde. N6-(L-1,3-Dicarboxypropyl)-L-lysine + NAD+ + H2O <=> L-Glutamate + L-2-Aminoadipate 6-semialdehyde + NADH + H+ (R02313, EC 1.5.1.9). Catalysed by alpha-aminoadipic semialdehyde synthase: 129308194.
* L-2-Aminoadipate 6-semialdehyde <=> L-2-Aminoadipate. L-2-Aminoadipate 6-semialdehyde + NAD+ + H2O <=> L-2-Aminoadipate + NADH + H+ (R03102, EC 1.2.1.31). Catalysed by aldehyde dehydrogenase family 7 member A1: 129309109.
* L-2-Aminoadipate 6-semialdehyde <=> L-2-Aminoadipate. L-2-Aminoadipate 6-semialdehyde + NADP+ + H2O <=> L-2-Aminoadipate + NADPH + H+ (R03103, EC 1.2.1.31). Catalysed by aldehyde dehydrogenase family 7 member A1: 129309109.
* 2-Oxoadipate <=> Glutaryl-CoA. 2-Oxoadipate + CoA + NAD+ <=> Glutaryl-CoA + CO2 + NADH + H+ (R01933, EC 1.2.1.-). Catalysed by dihydrolipoyl dehydrogenase: 129293605, 129307861, 129310030, 129321714; 2-oxoglutarate dehydrogenase E2 component (dihydrolipoamide succinyltransferase): 129293021, 129302870.
* Malonyl-[acyl-carrier protein] + Hexadecanoyl-[acp] <=> 3-Oxostearoyl-[acp]. Hexadecanoyl-[acp] + Malonyl-[acyl-carrier protein] <=> 3-Oxostearoyl-[acp] + Acyl-carrier protein + CO2 (R07762, EC 2.3.1.179). Catalysed by 3-oxoacyl-[acyl-carrier-protein] synthase II: 129286734, 129297838, 129304676, 129308547, 129309042.
* 3-Oxostearoyl-[acp] <=> (3R)-3-Hydroxyoctadecanoyl-[acyl-carrier protein]. 3-Oxostearoyl-[acp] + NADPH + H+ <=> (3R)-3-Hydroxyoctadecanoyl-[acyl-carrier protein] + NADP+ (R07763, EC 1.1.1.100). Catalysed by 3-oxoacyl-[acyl-carrier protein] reductase: 129287950, 129288859, 129291458, 129293355, 129309120.
* (3R)-3-Hydroxyoctadecanoyl-[acyl-carrier protein] <=> (2E)-Octadecenoyl-[acp]. (3R)-3-Hydroxyoctadecanoyl-[acyl-carrier protein] <=> (2E)-Octadecenoyl-[acp] + H2O (R07764, EC 2.3.1.-, 4.2.1.-). Catalysed by 3-hydroxyacyl-[acyl-carrier-protein] dehydratase: 129285237.
* (2E)-Octadecenoyl-[acp] <=> Octadecanoyl-[acyl-carrier protein]. (2E)-Octadecenoyl-[acp] + NADH + H+ <=> Octadecanoyl-[acyl-carrier protein] + NAD+ (R07765, EC 1.3.1.9). Catalysed by enoyl-[acyl-carrier protein] reductase I: 129290372, 129296043, 129310604.
* Octadecanoyl-[acyl-carrier protein] <=> Octadecanoic acid. Octadecanoyl-[acyl-carrier protein] + H2O <=> Acyl-carrier protein + Octadecanoic acid (R08163, EC 3.1.2.14). Catalysed by fatty acyl-ACP thioesterase A: 129288753, 129289605, 129291829.
* Octanoyl-[acp] <=> Octanoic acid. Octanoyl-[acp] + H2O <=> Acyl-carrier protein + Octanoic acid (R08157, EC 3.1.2.21). Catalysed by fatty acyl-ACP thioesterase B: 129299538, 129309387, 129320796, 129320873.
* Decanoyl-[acp] <=> Decanoic acid. Decanoyl-[acp] + H2O <=> Acyl-carrier protein + Decanoic acid (R08158, EC 3.1.2.21). Catalysed by fatty acyl-ACP thioesterase B: 129299538, 129309387, 129320796, 129320873.
* Tetradecanoyl-[acp] <=> Tetradecanoic acid. Tetradecanoyl-[acp] + H2O <=> Acyl-carrier protein + Tetradecanoic acid (R08159, EC 3.1.2.14). Catalysed by fatty acyl-ACP thioesterase B: 129299538, 129309387, 129320796, 129320873.
* Hexadecanoyl-[acp] <=> Hexadecanoic acid. Hexadecanoyl-[acp] + H2O <=> Acyl-carrier protein + Hexadecanoic acid (R01706, EC 3.1.2.14). Catalysed by fatty acyl-ACP thioesterase B: 129299538, 129309387, 129320796, 129320873.
* Hexadecanoic acid <=> Palmitoyl-CoA. Palmitoyl-CoA + H2O <=> CoA + Hexadecanoic acid (R01274, EC 3.1.2.2, 3.1.2.22). Catalysed by acyl-coenzyme A thioesterase 1/2/4: 129291271; palmitoyl-protein thioesterase: 129311158, 129322798.
* Palmitoyl-CoA + Retinol <=> CoA + Retinyl palmitate (R02367, EC 2.3.1.76). Catalysed by diacylglycerol O-acyltransferase 1: 129297536, 129309418, 129320147.
* Retinol <=> Retinal. Retinol + NAD+ <=> Retinal + NADH + H+ (R02124, EC 1.1.1.1). Catalysed by alcohol dehydrogenase: 129288295, 129292655; S-(hydroxymethyl)glutathione dehydrogenase / alcohol dehydrogenase: 129297670, 129298253, 129301966, 129302166, 129306145, 129313337, 129313532, 129313764, 129314338, 129317905, 129318701.
* Links beta-Carotene and Zeaxanthin. beta-Carotene + 4 Reduced ferredoxin + 2 H+ + 2 Oxygen <=> Zeaxanthin + 4 Oxidized ferredoxin + 2 H2O (R09747, EC 1.14.15.24). Catalysed by beta-carotene 3-hydroxylase: 129319019.
* Links Retinol and Retinyl ester. Acyl-CoA + Retinol <=> CoA + Retinyl ester (R02366, EC 2.3.1.76). Catalysed by diacylglycerol O-acyltransferase 1: 129297536, 129309418, 129320147.
* 11-cis-Retinol <=> 11-cis-Retinyl palmitate. Palmitoyl-CoA + 11-cis-Retinol <=> CoA + 11-cis-Retinyl palmitate (R08381, EC 2.3.1.76). Catalysed by diacylglycerol O-acyltransferase 1: 129297536, 129309418, 129320147.
* Retinol <=> Retinal. Retinol + NADP+ <=> Retinal + NADPH + H+ (R08379, EC 1.1.1.300). Catalysed by dehydrogenase/reductase SDR family member 4: 129298681, 129306353; retinol dehydrogenase 12: 129300058, 129305232, 129319914.
* Hexadecanoic acid <=> 16-Hydroxypalmitate. Hexadecanoic acid + [Reduced NADPH---hemoprotein reductase] + Oxygen <=> 16-Hydroxypalmitate + [Oxidized NADPH---hemoprotein reductase] + H2O (R09451, EC 1.14.14.80, 1.14.-.-). Catalysed by fatty acid omega-hydroxylase: 129284598, 129287656, 129291145; long-chain fatty acid omega-monooxygenase: 129321566.
* CoA <=> Acyl-carrier protein. CoA + Apo-[acyl-carrier protein] <=> Adenosine 3',5'-bisphosphate + Acyl-carrier protein (R01625, EC 2.7.8.-). Catalysed by 4'-phosphopantetheinyl transferase: 129293650, 129305821.
* Pantetheine 4'-phosphate <=> Dephospho-CoA. Dephospho-CoA + H2O <=> Pantetheine 4'-phosphate + AMP (R03036, EC 3.6.1.9). Catalysed by ectonucleotide pyrophosphatase/phosphodiesterase family member 1/3: 129303719.
* Hexadecanoyl-[acp] <=> Hexadecenoyl-[acyl-carrier protein]. Hexadecanoyl-[acp] + 2 Reduced ferredoxin + Oxygen + 2 H+ <=> Hexadecenoyl-[acyl-carrier protein] + 2 Oxidized ferredoxin + 2 H2O (R08161, EC 1.14.19.2). Catalysed by acyl-[acyl-carrier protein] desaturase: 129299291, 129304565, 129313704, 129317461.
* Hexadecenoyl-[acyl-carrier protein] <=> (9Z)-Hexadecenoic acid. Hexadecenoyl-[acyl-carrier protein] + H2O <=> Acyl-carrier protein + (9Z)-Hexadecenoic acid (R08162, EC 3.1.2.14). Catalysed by fatty acyl-ACP thioesterase A: 129288753, 129289605, 129291829.
* Acetyl-CoA <=> Malonyl-CoA. Malonyl-CoA <=> Acetyl-CoA + CO2 (R00233, EC 4.1.1.9). Catalysed by malonyl-CoA decarboxylase: 129293369, 129293743, 129301397.
* Malonyl-CoA <=> Very-long-chain 3-oxoacyl-CoA. Very-long-chain acyl-CoA + Malonyl-CoA <=> Very-long-chain 3-oxoacyl-CoA + CO2 + CoA (R10825, EC 2.3.1.199). Catalysed by 3-ketoacyl-CoA synthase: 129285544, 129285650, 129287769, 129291103, 129292072, 129293959, 129298389, 129298690, 129302827, 129302830, 129303144, 129304086, 129304183, 129307689, 129308836, 129309765, 129309878, 129311556, 129314329, 129315983, 129317146, 129320811, 129321001, 129321431.
* Acetoacetyl-CoA <=> (S)-3-Hydroxybutanoyl-CoA. (S)-3-Hydroxybutanoyl-CoA + NADP+ <=> Acetoacetyl-CoA + NADPH + H+ (R01976, EC 1.1.1.157). Catalysed by 3-hydroxybutyryl-CoA dehydrogenase: 129316124.
* beta-Sitosterol <=> Stigmasterol. beta-Sitosterol + NADPH + H+ + Oxygen <=> Stigmasterol + NADP+ + 2 H2O (R07489, EC 1.14.19.41). Catalysed by sterol 22-desaturase: 129286005.
* Episterol <=> 5,7,24(28)-Ergostatrienol. Episterol + 2 Ferrocytochrome b5 + Oxygen + 2 H+ <=> 5,7,24(28)-Ergostatrienol + 2 Ferricytochrome b5 + 2 H2O (R07505). Catalysed by Delta7-sterol 5-desaturase: 129290136, 129293829.
* 24-Methylenecholesterol <=> 24-epi-Campesterol. 24-Methylenecholesterol + NADPH + H+ <=> 24-epi-Campesterol + NADP+ (R11096, EC 1.3.1.-). Catalysed by Delta24-sterol reductase: 129322302.
* 24-epi-Campesterol <=> Brassicasterol. 24-epi-Campesterol + NADPH + H+ + Oxygen <=> Brassicasterol + NADP+ + 2 H2O (R11097, EC 1.14.19.41). Catalysed by sterol 22-desaturase: 129286005.
